iJO1366 (benit005/ADI_pathway): Histidine metabolism
Organism: Escherichia coli str. K-12 substr. MG1655
10 reactions and 9 genes.
The model file names no subsystems; reactions are grouped by the subsystem or pathway that their identifiers have in BiGG, VMH, KEGG or MetaCyc, so a group may be only a fragment of its pathway.

reaction | equation | compartment | EC | gene rule | PMID
Phosphoribosylpyrophosphate synthetase | ATP + Alpha-D-Ribose 5-phosphate <=> AMP + H+ + 5-Phospho-alpha-D-ribose 1-diphosphate | cytosol | 2.7.6.1 | prs [b1207] | -
ATP phosphoribosyltransferase | ATP + 5-Phospho-alpha-D-ribose 1-diphosphate => Diphosphate + 1-(5-Phosphoribosyl)-ATP | cytosol | 2.4.2.17 | hisG [b2019] | -
Phosphoribosyl-ATP pyrophosphatase | H2O + 1-(5-Phosphoribosyl)-ATP => H+ + Diphosphate + 1-(5-Phosphoribosyl)-AMP | cytosol | 3.6.1.31 | hisI [b2026] | -
Phosphoribosyl-AMP cyclohydrolase | H2O + 1-(5-Phosphoribosyl)-AMP => 1-(5-Phosphoribosyl)-5-[(5-phosphoribosylamino)methylideneamino]imidazole-4-carboxamide | cytosol | 3.5.4.19 | hisI [b2026] | -
1-(5-phosphoribosyl)-5-[(5-phosphoribosylamino)methylideneamino)imidazole-4-carboxamide isomerase | 1-(5-Phosphoribosyl)-5-[(5-phosphoribosylamino)methylideneamino]imidazole-4-carboxamide <=> 5-[(5-phospho-1-deoxyribulos-1-ylamino)methylideneamino]-1-(5-phosphoribosyl)imidazole-4-carboxamide | cytosol | 5.3.1.16 | hisA [b2024] | -
Imidazole-glycerol-3-phosphate synthase | L-Glutamine + 5-[(5-phospho-1-deoxyribulos-1-ylamino)methylideneamino]-1-(5-phosphoribosyl)imidazole-4-carboxamide => 5-Amino-1-(5-Phospho-D-ribosyl)imidazole-4-carboxamide + D-erythro-1-(Imidazol-4-yl)glycerol 3-phosphate + L-Glutamate + H+ | cytosol | 4.1.3.-, 2.4.2.- | hisH [b2023] and hisF [b2025] | -
Imidazoleglycerol-phosphate dehydratase | D-erythro-1-(Imidazol-4-yl)glycerol 3-phosphate => H2O + 3-(Imidazol-4-yl)-2-oxopropyl phosphate | cytosol | 4.2.1.19 | hisB [b2022] | -
Histidinol-phosphate transaminase | L-Glutamate + 3-(Imidazol-4-yl)-2-oxopropyl phosphate => 2-Oxoglutarate + L-Histidinol phosphate | cytosol | 2.6.1.9 | hisC [b2021] | -
Histidinol-phosphatase | H2O + L-Histidinol phosphate => L-Histidinol + Phosphate | cytosol | 3.1.3.15 | hisB [b2022] | -
Histidinol dehydrogenase | H2O + L-Histidinol + 2 NAD+ => 3 H+ + L-Histidine + 2 NADH | cytosol | 1.1.1.23 | hisD [b2020] | -

Genes: hisG, hisD, hisB, hisC, hisH, hisF, hisI, hisA, prs